Aflatoxin biosynthesis in Arcobacter butzleri (strain RM4018)
Subsystem of Path2Models BMID000000140660, a genome-scale metabolic model of Arcobacter butzleri (strain RM4018). It holds 1 reaction and 4 genes.
The model assigns no subsystems; reactions are grouped by the KEGG pathway of their KEGG reaction, so a group may be only a fragment of its pathway. Arrows are two-way because the pipeline did not curate directions.

1. Acetyl-CoA:carbon-dioxide ligase (ADP-forming) (MNXR358_i), EC 6.4.1.2
   H(+) + malonyl-CoA(5-) + ADP + phosphate ⇌ acetyl-CoA(4-) + ATP + bicarbonate  (intracellular)
   Genes: accB or ABU_RS00205 or accD or accA